Exchange/demand reaction in Corynebacterium glutamicum ATCC 13032
Subsystem of eciCG875 (xueliang20/MPECMM), a genome-scale metabolic model of Corynebacterium glutamicum ATCC 13032. It holds 34 reactions.
The model file names no subsystems; reactions are grouped by the subsystem or pathway that their identifiers have in BiGG, VMH, KEGG or MetaCyc, so a group may be only a fragment of its pathway.

Boundary reactions, extracellular space, leaves the system: 2-Dehydro-3-deoxy-D-gluconate; 4-Hydroxyphenylacetate; Acetoacetate; D Arabinose C5H10O5; L-Arabinose; Butyrate (n-C4:0); Butanesulfonate; Benzoate; Cellobiose; Choline C5H14NO; L-Carnitine; Dodecanoate (n-C12:0); Diacetyl C4H6O2; Deoxyribose C5H10O4; Ethanesulfonate; Glycine betaine; Glycolate C2H3O3; Isethionic acid; Lactose C12H22O11; Maltohexaose; Maltotriose C18H32O16; Methanol; Methanesulfonate; octadecanoate (n-C18:0); Phenylacetic acid; Phenol; Putrescine; Raffinose C18H32O16; D-Serine; Spermidine; Sulfoacetate; Taurine C2H7NO3S; Thiamin; tetradecanoate (n-C14:0).